KBase model GCF_000661895.1: Alanine, aspartate and glutamate metabolism
Organism: Rubrobacter radiotolerans
15 reactions and 22 genes.
The model file names no subsystems; reactions are grouped by the subsystem or pathway that their identifiers have in BiGG, VMH, KEGG or MetaCyc, so a group may be only a fragment of its pathway.

1. (S)-1-pyrroline-5-carboxylate:NAD+ oxidoreductase (rxn00503_c0), EC 1.5.1.12
   2 H2O + NAD + 1-Pyrroline-5-carboxylate ⇌ NADH + L-Glutamate + H+  (cytosol)
   Genes: RRADSPS_RS01595

2. L-glutamine:D-fructose-6-phosphate isomerase (deaminating) (rxn00555_c0), EC 2.6.1.16
   L-Glutamine + D-fructose-6-phosphate ⇌ L-Glutamate + D-Glucosamine phosphate  (cytosol)
   Genes: RRADSPS_RS03345

3. L-Glutamate:NAD+ oxidoreductase (deaminating) (rxn00182_c0), EC 1.4.1.2, 1.4.1.3, 1.4.1.4
   H2O + NAD + L-Glutamate ⇌ NADH + NH3 + 2-Oxoglutarate + H+  (cytosol)
   Genes: RRADSPS_RS02115

4. 4-Aminobutanoate:2-oxoglutarate aminotransferase (rxn01204_c0), EC 2.6.1.19
   2-Oxoglutarate + GABA ⇌ L-Glutamate + 4-Oxobutanoate  (cytosol)
   Genes: RRADSPS_RS01745

5. L-Glutamate:ammonia ligase (ADP-forming) (rxn00187_c0), EC 6.3.1.2
   ATP + NH3 + L-Glutamate → ADP + Phosphate + L-Glutamine + H+  (cytosol)
   Genes: RRADSPS_RS05590

6. L-aspartate:L-glutamine amido-ligase (AMP-forming) (rxn00416_c0), EC 6.3.5.4
   H2O + ATP + L-Aspartate + L-Glutamine → PPi + AMP + L-Glutamate + 2 H+ + L-Asparagine  (cytosol)
   Genes: RRADSPS_RS10470 and RRADSPS_RS11520 and RRADSPS_RS03825

7. L-Aspartate:2-oxoglutarate aminotransferase (rxn00260_c0), EC 2.6.1.1
   2-Oxoglutarate + L-Aspartate ⇌ L-Glutamate + Oxaloacetate  (cytosol)
   Genes: RRADSPS_RS08495

8. L-Glutamate:NADP+ oxidoreductase (transaminating) (rxn00085_c0), EC 1.4.1.13
   NADP + 2 L-Glutamate ⇌ NADPH + 2-Oxoglutarate + L-Glutamine + H+  (cytosol)
   Genes: RRADSPS_RS12905 and RRADSPS_RS12910

9. L-Glutamine amidohydrolase (rxn00189_c0), EC 3.5.1.2, 3.5.1.38, 6.3.5.4
   H2O + L-Glutamine → NH3 + L-Glutamate  (cytosol)
   Genes: RRADSPS_RS04425 or RRADSPS_RS12170

10. L-Asparagine amidohydrolase (rxn00342_c0), EC 3.5.1.1, 3.5.1.38
   H2O + L-Asparagine → NH3 + L-Aspartate  (cytosol)
   Genes: RRADSPS_RS09330

11. L-Aspartic acid:oxygen oxidoreductase (deaminating) (rxn00262_c0), EC 1.4.3.16, 1.4.3.2
   H2O + O2 + L-Aspartate → NH3 + H2O2 + Oxaloacetate  (cytosol)
   Genes: RRADSPS_RS00460

12. L-Citrulline:L-aspartate ligase (AMP-forming) (rxn01434_c0), EC 6.3.4.5
   ATP + L-Aspartate + Citrulline ⇌ PPi + AMP + 2 H+ + L-Argininosuccinate  (cytosol)
   Genes: RRADSPS_RS11595

13. 2-(Nomega-L-arginino)succinate arginine-lyase (fumarate-forming) (rxn00802_c0), EC 4.3.2.1
   L-Argininosuccinate ⇌ L-Arginine + Fumarate  (cytosol)
   Genes: RRADSPS_RS04405

14. Succinate-semialdehyde:NAD+ oxidoreductase (rxn00508_c0), EC 1.2.1.16, 1.2.1.24
   H2O + NAD + 4-Oxobutanoate → NADH + Succinate + 2 H+  (cytosol)
   Genes: RRADSPS_RS13780

15. L-Alanine:NAD+ oxidoreductase (deaminating) (rxn00278_c0), EC 1.4.1.1
   H2O + NAD + L-Alanine ⇌ NADH + NH3 + Pyruvate + H+  (cytosol)
   Genes: RRADSPS_RS14215 and RRADSPS_RS01705 and RRADSPS_RS07285 and RRADSPS_RS14890

Genes: RRADSPS_RS00460, RRADSPS_RS10470, RRADSPS_RS11520, RRADSPS_RS03825, RRADSPS_RS04405, RRADSPS_RS03345, RRADSPS_RS01595, RRADSPS_RS02115, RRADSPS_RS01745, RRADSPS_RS13780, RRADSPS_RS05590, RRADSPS_RS04425, RRADSPS_RS12170, RRADSPS_RS14215, RRADSPS_RS01705, RRADSPS_RS07285, RRADSPS_RS14890, RRADSPS_RS08495, RRADSPS_RS11595, RRADSPS_RS12905, RRADSPS_RS12910, RRADSPS_RS09330